One subsystem of 28116.7 (emmamglass/PATHGENN), a genome-scale metabolic model of Bacteroides ovatus: 8 reactions and 26 genes.
The model file names no subsystems; reactions are grouped by the subsystem or pathway that their identifiers have in BiGG, VMH, KEGG or MetaCyc, so a group may be only a fragment of its pathway.
Identifiers like boa:Bovatus_02643 are KEGG genes, often of other species, which seem to stand in for this genome's matching genes.

- ATP + D-Glucose <=> D-glucose-6-phosphate + ADP + H+ in the cytosol. Hexokinase (EC 2.7.1.1, 2.7.1.2), encoded by boa:Bovatus_02643 or boa:Bovatus_04860 or bcy:Bcer98_2991 or myl:C3E77_01360 or boa:Bovatus_02430 or boa:Bovatus_02170.
- Glucose-1-phosphate + TTP <=> dTDPglucose + PPi in the cytosol. Dttp:Alpha-D-Glucose-1-Phosphate Thymidylyltransferase (EC 2.7.7.24), encoded by boa:Bovatus_01183 or abat:CFX1CAM_0245 or boa:Bovatus_01954.
- dTDPglucose => H2O + dTDP-4-oxo-6-deoxy-D-glucose in the cytosol. Dtdp-Glucose 4,6-Dehydratase (EC 4.2.1.46), encoded by boa:Bovatus_01182 or boa:Bovatus_01955 or bxy:BXY_03040 or fne:FSDG_00159.
- dTDP-4-oxo-6-deoxy-D-glucose <=> dTDP-4-oxo-L-rhamnose in the cytosol. dTDP-4-dehydro-6-deoxy-D-glucose 3,5-epimerase (EC 5.1.3.13), encoded by boa:Bovatus_00800.
- dTDP-4-oxo-L-rhamnose + NADPH + H+ <=> dTDP-rhamnose + NADP in the cytosol. Dtdp-4-Dehydrorhamnose Reductase (EC 1.1.1.133), encoded by boa:Bovatus_00922 or boa:Bovatus_01789.
- 6-O-phosphonato-alpha-D-glucopyranose => Inositol 3-phosphate in the cytosol. 1D-myo-inositol-3-phosphate lyase (isomerizing) (EC 5.5.1.4), encoded by bxy:BXY_45430.
- Inositol 3-phosphate + H2O => Phosphate + L-Inositol in the cytosol. Myo-Inositol-1(Or 4)-Monophosphatase (EC 3.1.3.25), encoded by boa:Bovatus_02870.
- L-Inositol + NAD <=> 2-Inosose + NADH + H+ in the cytosol. myo-Inositol:NAD+ 2-oxidoreductase (EC 1.1.1.18), encoded by plh:VT85_08435 or csc:Csac_2738 or sus:Acid_4014 or gim:F1728_21700 or acac:EYQ97_12205 or gim:F1728_28710 or abae:CL176_02685 or saci:Sinac_5086.

Genes: boa:Bovatus_00922, boa:Bovatus_01789, boa:Bovatus_02643, boa:Bovatus_04860, bcy:Bcer98_2991, myl:C3E77_01360, boa:Bovatus_02430, boa:Bovatus_02170, plh:VT85_08435, csc:Csac_2738, sus:Acid_4014, gim:F1728_21700, acac:EYQ97_12205, gim:F1728_28710, abae:CL176_02685, saci:Sinac_5086, boa:Bovatus_00800, boa:Bovatus_01183, abat:CFX1CAM_0245, boa:Bovatus_01954, boa:Bovatus_02870, bxy:BXY_45430, boa:Bovatus_01182, boa:Bovatus_01955, bxy:BXY_03040, fne:FSDG_00159

Subsystem: Streptomycin biosynthesis